Cardiolipin Biosynthesis CL(12:0/a-13:0/14:0/a-25:0) (SMP0266058)

Organism: Mus musculus
Category: Metabolite Pathway / Metabolic

Description:
Cardiolipin (CL) is an important component of the inner mitochondrial membrane where it constitutes about 20% of the total lipid composition. It is essential for the optimal function of numerous enzymes that are involved in mitochondrial energy metabolism (Wikipedia). Cardiolipin biosynthesis occurs mainly in the mitochondria, but there also exists an alternative synthesis route for CDP-diacylglycerol that takes place in the endoplasmic reticulum. This second route may supplement this pathway. All membrane-localized enzymes are coloured dark green in the image. First, dihydroxyacetone phosphate (or glycerone phosphate) from glycolysis is used by the cytosolic enzyme glycerol-3-phosphate dehydrogenase [NAD(+)] to synthesize sn-glycerol 3-phosphate. Second, the mitochondrial outer membrane enzyme glycerol-3-phosphate acyltransferase esterifies an acyl-group to the sn-1 position of sn-glycerol 3-phosphate to form 1-acyl-sn-glycerol 3-phosphate (lysophosphatidic acid or LPA). Third, the enzyme 1-acyl-sn-glycerol-3-phosphate acyltransferase converts LPA into phosphatidic acid (PA or 1,2-diacyl-sn-glycerol 3-phosphate) by esterifying an acyl-group to the sn-2 position of the glycerol backbone. PA is then transferred to the inner mitochondrial membrane to continue cardiolipin synthesis. Fourth, magnesium-dependent phosphatidate cytidylyltransferase catalyzes the conversion of PA into CDP-diacylglycerol. Fifth, CDP-diacylglycerol--glycerol-3-phosphate 3-phosphatidyltransferase synthesizes phosphatidylglycerophosphate (PGP). Sixth, phosphatidylglycerophosphatase and protein-tyrosine phosphatase dephosphorylates PGP to form phosphatidylglycerol (PG). Last, cardiolipin synthase catalyzes the synthesis of cardiolipin by transferring a phosphatidyl group from a second CDP-diacylglycerol to PG. It requires a divalent metal cation cofactor.

Reactions among these elements:
1. Dihydroxyacetone phosphate + NADH => Glycerol 3-phosphate + NAD; enzyme: Glycerol-3-phosphate dehydrogenase [NAD(+)], cytoplasmic (Gpd1)
2. Lauroyl-CoA + Glycerol 3-phosphate => Coenzyme A + LysoPA(12:0/0:0); enzyme: Glycerol-3-phosphate acyltransferase (Gpam), glycerol-3-phosphate acyltransferase

Proteins:
Glycerol-3-phosphate dehydrogenase [NAD(+)], cytoplasmic (Gpd1, P13707); Glycerol-3-phosphate dehydrogenase [NAD(+)], cytoplasmic (Gpd1, Q5DTS5); 1-Acyl-sn-glycerol-3-phosphate acyltransferase epsilon (Agpat5, Q9D1E8); 1-acyl-sn-glycerol-3-phosphate acyltransferase epsilon (Agpat5, Q8CGN6); Phosphatidate cytidylyltransferase 2 (Cds2, Q99L43); Phosphatidate cytidylyltransferase 2 (Cds2, Q6NSU1); CDP-diacylglycerol--glycerol-3-phosphate 3-phosphatidyltransferase, mitochondrial (Pgs1, Q8BHF7); CDP-diacylglycerol--glycerol-3-phosphate 3-phosphatidyltransferase, mitochondrial (Pgs1, Q8R4R7); Phosphatidylglycerophosphatase and protein-tyrosine phosphatase 1 (Ptpmt1, Q66GT5); Phosphatidylglycerophosphatase and protein-tyrosine phosphatase 1 (Ptpmt1, Q9D622); Glycerol-3-phosphate acyltransferase

Genes in the diagram:
Gpam

Metabolites:
Anteisotridecanoyl-CoA; Coenzyme A; Cytidine monophosphate; Cytidine triphosphate; Dihydroxyacetone phosphate; Glycerol 3-phosphate; Hydrogen Ion; Lauroyl-CoA; LysoPA(12:0/0:0); NAD; NADH; PG(16:0/16:0); Phosphate; Pyrophosphate; Water

References:
PMID 3027100, PMID 3755721, PMID 3015943, PMID 1721057, PMID 16682971, PMID 16141072